Path2Models BMID000000142336: Peptidoglycan biosynthesis
Organism: Anaerobaculum mobile (strain ATCC BAA-54 / DSM 13181 / NGA)
14 reactions and 12 genes.
The model assigns no subsystems; reactions are grouped by the KEGG pathway of their KEGG reaction, so a group may be only a fragment of its pathway. Arrows are two-way because the pipeline did not curate directions.

reaction | equation | compartment | EC | gene rule | PMID
UDP-N-acetylmuramoyl-L-alanyl-D-glutamyl-meso-2,6-diaminoheptanedioate:D-alanyl-D-alanine ligase(ADP-forming) | H(+) + UDP-N-acetylmuramoyl-L-alanyl-D-glutamyl-6-carboxy-L-lysyl-D-alanyl-D-alanine + ADP + phosphate ⇌ UDP-N-acetylmuramoyl-L-alanyl-D-gamma-glutamyl-meso-2,6-diaminoheptanedioate(4-) + ATP + D-alanyl-D-alanine | intracellular | 6.3.2.10, 6.3.2.15 | Anamo_0884 | -
D-alanine:D-alanine ligase (ADP-forming) | H(+) + D-alanyl-D-alanine + ADP + phosphate ⇌ 2 D-alanine zwitterion + ATP | intracellular | 6.3.2.4 | Anamo_1511 or Anamo_1863 or Anamo_1864 | -
UDP-N-acetylmuramoyl-L-alanyl-D-glutamyl-L-lysine:alanyl-D-alanine ligase (ADP-forming) | H(+) + ADP + UDP-N-acetyl-alpha-D-muramoyl-L-alanyl-gamma-D-glutamyl-L-lysyl-D-alanyl-D-alanine + phosphate ⇌ ATP + D-alanyl-D-alanine + UDP-N-acetylmuramoyl-L-alanyl-D-gamma-glutamyl-L-lysine(3-) | intracellular | 6.3.2.10 | Anamo_0884 | -
UDP-N-acetylmuramoyl-L-alanyl-D-glutamate:(L)-meso-2,6-diaminoheptanedioate gamma-ligase (ADP-forming) | H(+) + UDP-N-acetylmuramoyl-L-alanyl-D-gamma-glutamyl-meso-2,6-diaminoheptanedioate(4-) + ADP + phosphate ⇌ ATP + meso-2,6-diaminopimelic acid dizwitterion + UDP-N-acetylmuramoyl-L-alanyl-D-glutamate(4-) | intracellular | 6.3.2.13 | Anamo_0885 | -
UDP-N-acetylmuramoyl-L-alanine:D-glutamate ligase(ADP-forming) | H(+) + ADP + phosphate + UDP-N-acetylmuramoyl-L-alanyl-D-glutamate(4-) ⇌ UDP-N-acetylmuramoyl-L-alaninate(3-) + ATP + D-glutamate | intracellular | 6.3.2.9 | Anamo_0882 | -
UDP-N-acetylmuramate:L-alanine ligase (ADP-forming) | H(+) + UDP-N-acetylmuramoyl-L-alaninate(3-) + ADP + phosphate ⇌ ATP + L-alanine zwitterion + UDP-N-acetyl-alpha-D-muramate | intracellular | 6.3.2.8 | Anamo_0879 | -
UDP-N-acetylmuramate:NADP+ oxidoreductase | H(+) + NADH(2-) + UDP-N-acetyl-3-O-(1-carboxylatovinyl)-alpha-D-glucosamine ⇌ UDP-N-acetyl-alpha-D-muramate + NAD(+) | intracellular | 1.1.1.158 | Anamo_0022 | -
UDP-N-acetylmuramate:NADP+ oxidoreductase | H(+) + UDP-N-acetyl-3-O-(1-carboxylatovinyl)-alpha-D-glucosamine + NADPH ⇌ NADP(+) + UDP-N-acetyl-alpha-D-muramate | intracellular | 1.1.1.158 | Anamo_0022 | -
undecaprenyl-diphosphate phosphohydrolase | H2O + Undecaprenyl diphosphate ⇌ H(+) + ditrans,octacis-undecaprenyl phosphate + phosphate | intracellular | 3.6.1.27 | Anamo_0553 | -
UDPMurAc(oyl-L-Ala-D-gamma-Glu-L-Lys-D-Ala-D-Ala):undecaprenyl-phosphate phospho-N-acetylmuramoyl-pentapeptide-transferase | undecaprenyldiphosphonato-N-acetylmuramoyl-L-alanyl-D-gamma-glutamyl-L-lysyl-D-alanyl-D-alanine + UMP(2-) ⇌ UDP-N-acetyl-alpha-D-muramoyl-L-alanyl-gamma-D-glutamyl-L-lysyl-D-alanyl-D-alanine + ditrans,octacis-undecaprenyl phosphate | intracellular | 2.7.8.13 | Anamo_0883 | -
UDP-N-acetylmuramoyl-L-alanyl-gamma-D-glutamyl-meso-2,6-diaminopimeloyl-D-alanyl-D-alanine:undecaprenyl-phosphate phospho-N-acetylmuramoyl-pentapeptide-transferase | UDP-N-acetylmuramoyl-L-alanyl-D-glutamyl-6-carboxy-L-lysyl-D-alanyl-D-alanine + ditrans,octacis-undecaprenyl phosphate ⇌ N-acetylmuramoyl-L-alanyl-D-glutamyl-meso-2,6-diaminopimelyl-D-alanyl-D-alanine-diphosphoundecaprenol + UMP(2-) | intracellular | 2.7.8.13 | Anamo_0883 | -
UDP-N-acetyl-D-glucosamine:undecaprenyl-diphospho-N-acetylmuramoyl-L-alanyl-gamma-D-glutamyl-meso-2,6-diaminopimeloyl-D-alanyl-D-alanine 4-beta-N-acetylglucosaminlytransferase | H(+) + N-acetylmuramoyl-L-alanyl-D-glutamyl-meso-2,6-diaminopimelyl-D-alanyl-D-alanine-diphosphoundecaprenyl-N-acetylglucosamine + UDP ⇌ N-acetylmuramoyl-L-alanyl-D-glutamyl-meso-2,6-diaminopimelyl-D-alanyl-D-alanine-diphosphoundecaprenol + UDP-N-acetyl-alpha-D-glucosamine(2-) | intracellular | 2.4.1.227 | Anamo_0880 | -
Phosphoenolpyruvate:UDP-N-acetyl-D-glucosamine 1-carboxyvinyl-transferase | UDP-N-acetyl-alpha-D-glucosamine(2-) + phosphoenolpyruvate ⇌ UDP-N-acetyl-3-O-(1-carboxylatovinyl)-alpha-D-glucosamine + phosphate | intracellular | 2.5.1.7 | Anamo_0761 | -
UDP-N-acetyl-D-glucosamine:N-acetyl-alpha-D-muramyl(oyl-L-Ala-gamma-D-Glu-L-Lys-D-Ala-D-Ala)-diphosphoundecaprenol 4-beta-N-acetylglucosaminlytransferase | H(+) + undecaprenyldiphosphonato-N-acetyl-(N-acetylglucosaminyl)muramoyl-L-alanyl-gamma-D-glutamyl-L-lysyl-D-alanyl-D-alanine + UDP ⇌ undecaprenyldiphosphonato-N-acetylmuramoyl-L-alanyl-D-gamma-glutamyl-L-lysyl-D-alanyl-D-alanine + UDP-N-acetyl-alpha-D-glucosamine(2-) | intracellular | 2.4.1.227 | Anamo_0880 | -

Genes: Anamo_0884, Anamo_0885, Anamo_0879, Anamo_0882, Anamo_1511, Anamo_1863, Anamo_1864, Anamo_0761, Anamo_0022, Anamo_0553, Anamo_0880, Anamo_0883